One subsystem of SRR9219851.asm1 (Gibbons-Lab/2021_microbiome_course_data), a genome-scale metabolic model of an organism or community that the file does not name: 73 reactions and 3 genes.
The model file names no subsystems; reactions are grouped by the subsystem or pathway that their identifiers have in BiGG, VMH, KEGG or MetaCyc, so a group may be only a fragment of its pathway.

reaction | equation | compartment | EC | gene rule | PMID
3 Hydroxyacyl ACPCoA Transacylase | (R)-3-Hydroxyoctanoyl-[acyl-carrier protein] + Coenzyme A ⇌ Acyl carrier protein + (R)-Hydroxyoctanoyl-CoA | cytosol | - | - | -
R hydroxy acyl CoA thioesterase  C80 | (R)-Hydroxyoctanoyl-CoA + H2O → 3 hydroxyoctanoic acid + Coenzyme A + H+ | cytosol | - | k141_157_5 | -
R 3 Hydroxyacid Acyl CoA Synthetase  C80 | 3 hydroxyoctanoic acid + ATP + Coenzyme A → (R)-Hydroxyoctanoyl-CoA + AMP + Diphosphate | cytosol | - | k141_38_60 | -
3R  3 Hydroxyacyl CoANADP oxidoreductase | 3-Oxooctanoyl-CoA + H+ + Nicotinamide adenine dinucleotide phosphate - reduced ⇌ (R)-Hydroxyoctanoyl-CoA + Nicotinamide adenine dinucleotide phosphate | cytosol | 1.1.1.36 | k141_101_18 | -
R 3 Hydroxyacid Acyl CoA Synthetase  C40 | ATP + (R)-3-Hydroxybutanoate + Coenzyme A → (R)-3-Hydroxybutyryl-CoA + AMP + Diphosphate | cytosol | - | k141_38_60 | -
3 Hydroxy 4 Acetylthiobutanoyl CoA Hydrolase | 3 Hydroxy 4 acetylthiobutanyl CoA + H2O → 3 Hydroxy 4 acetylthiobutanoic acid + Coenzyme A + H+ | cytosol | - | k141_157_5 | -
3R  3 Hydroxyacyl CoANADP oxidoreductase | 3-Oxodecanoyl-CoA + H+ + Nicotinamide adenine dinucleotide phosphate - reduced ⇌ (R)-Hydroxydecanoyl-CoA + Nicotinamide adenine dinucleotide phosphate | cytosol | 1.1.1.36 | k141_101_18 | -
R hydroxy acyl CoA thioesterase  C100 | (R)-Hydroxydecanoyl-CoA + H2O → 3 hydroxydecanoic acid + Coenzyme A + H+ | cytosol | - | k141_157_5 | -
R 3 Hydroxyacid Acyl CoA Synthetase  C100 | 3 hydroxydecanoic acid + ATP + Coenzyme A → (R)-Hydroxydecanoyl-CoA + AMP + Diphosphate | cytosol | - | k141_38_60 | -
3R  3 Hydroxyacyl CoANADP oxidoreductase | 3 oxo 4Z decenoyl CoA + H+ + Nicotinamide adenine dinucleotide phosphate - reduced ⇌ 3 Hydroxy 4Z decenoyl CoA + Nicotinamide adenine dinucleotide phosphate | cytosol | - | k141_101_18 | -
3 hydroxyacyl Coa dehydratase   R  3 hydroxy  4Z  decenyl CoA | 3 Hydroxy 4Z decenoyl CoA ⇌ 2 trans 4 cis decadienoyl CoA + H2O | cytosol | - | - | -
R hydroxy phenyl acyl CoA thioesterase  C101 | 3 Hydroxy 4Z decenoyl CoA + H2O → 3 Hydroxy 4Z decenic acid + Coenzyme A + H+ | cytosol | - | k141_157_5 | -
R 3 Hydroxyacid Acyl CoA Synthetase  C101 | 3 Hydroxy 4Z decenic acid + ATP + Coenzyme A → 3 Hydroxy 4Z decenoyl CoA + AMP + Diphosphate | cytosol | - | k141_38_60 | -
R  Hydroxyacyl CoANADP oxidoreductase | 3-Oxododecanoyl-CoA + H+ + Nicotinamide adenine dinucleotide phosphate - reduced ⇌ (R)-3-Hydroxydodecanoyl-CoA + Nicotinamide adenine dinucleotide phosphate | cytosol | - | k141_101_18 | -
R hydroxy acyl CoA thioesterase  C120 | (R)-3-Hydroxydodecanoyl-CoA + H2O → 3 Hydroxydodecanoic acid + Coenzyme A + H+ | cytosol | - | k141_157_5 | -
R 3 Hydroxyacid Acyl CoA Synthetase  C120 | 3 Hydroxydodecanoic acid + ATP + Coenzyme A → (R)-3-Hydroxydodecanoyl-CoA + AMP + Diphosphate | cytosol | - | k141_38_60 | -
R  Hydroxyacyl CoANADP oxidoreductase | 3 oxo 5Z dodedecenyl CoA + H+ + Nicotinamide adenine dinucleotide phosphate - reduced ⇌ (R)-Hydroxydodecanoyl-5-en-CoA + Nicotinamide adenine dinucleotide phosphate | cytosol | - | k141_101_18 | -
R hydroxy acyl CoA thioesterase  C121 | (R)-Hydroxydodecanoyl-5-en-CoA + H2O → 3 Hydroxydodecanoic 5 en acid + Coenzyme A + H+ | cytosol | - | k141_157_5 | -
R 3 Hydroxyacid Acyl CoA Synthetase  C121 | 3 Hydroxydodecanoic 5 en acid + ATP + Coenzyme A → (R)-Hydroxydodecanoyl-5-en-CoA + AMP + Diphosphate | cytosol | - | k141_38_60 | -
R  Hydroxyacyl CoANADP oxidoreductase | 3 oxo 6Z dodedecenyl CoA + H+ + Nicotinamide adenine dinucleotide phosphate - reduced ⇌ 3 hydroxy 6Z dodedecenyl CoA + Nicotinamide adenine dinucleotide phosphate | cytosol | - | k141_101_18 | -
R hydroxy acyl CoA thioesterase  C121d6 | 3 hydroxy 6Z dodedecenyl CoA + H2O → 3 Hydroxydodecanoic 6 en acid + Coenzyme A + H+ | cytosol | - | k141_157_5 | -
R 3 Hydroxyacid Acyl CoA Synthetase  C121d6 | 3 Hydroxydodecanoic 6 en acid + ATP + Coenzyme A → 3 hydroxy 6Z dodedecenyl CoA + AMP + Diphosphate | cytosol | - | k141_38_60 | -
3R  3 Hydroxyacyl CoANADP oxidoreductase | 3-Oxotetradecanoyl-CoA + H+ + Nicotinamide adenine dinucleotide phosphate - reduced ⇌ (R)-3-hydroxytetradecanoyl-coa + Nicotinamide adenine dinucleotide phosphate | cytosol | 1.1.1.36 | k141_101_18 | -
R hydroxy acyl CoA thioesterase  C140 | (R)-3-hydroxytetradecanoyl-coa + H2O → 3 Hydroxytetradecanoic acid + Coenzyme A + H+ | cytosol | - | k141_157_5 | -
R 3 Hydroxyacid Acyl CoA Synthetase  C140 | 3 Hydroxytetradecanoic acid + ATP + Coenzyme A → (R)-3-hydroxytetradecanoyl-coa + AMP + Diphosphate | cytosol | - | k141_38_60 | -
R  Hydroxyacyl CoANADP oxidoreductase | 3 oxo 5Z tetradecenyl CoA + H+ + Nicotinamide adenine dinucleotide phosphate - reduced ⇌ 3 hydroxy 5Z tetradecenyl CoA + Nicotinamide adenine dinucleotide phosphate | cytosol | - | k141_101_18 | -
R hydroxy acyl CoA thioesterase  C141 | 3 hydroxy 5Z tetradecenyl CoA + H2O → 3 hydroxy 5Z tetradecenic acid + Coenzyme A + H+ | cytosol | - | k141_157_5 | -
R 3 Hydroxyacid Acyl CoA Synthetase  C141 | 3 hydroxy 5Z tetradecenic acid + ATP + Coenzyme A → 3 hydroxy 5Z tetradecenyl CoA + AMP + Diphosphate | cytosol | - | k141_38_60 | -
R  Hydroxyacyl CoANADP oxidoreductase | 3 oxo 7Z tetradecenyl CoA + H+ + Nicotinamide adenine dinucleotide phosphate - reduced ⇌ (R)-3-hydroxy-cis-myristol-7-eoyl-CoA + Nicotinamide adenine dinucleotide phosphate | cytosol | - | k141_101_18 | -
R hydroxy acyl CoA thioesterase  C141 | (R)-3-hydroxy-cis-myristol-7-eoyl-CoA + H2O → 3 hydroxy cis myristol 7 en + Coenzyme A + H+ | cytosol | - | k141_157_5 | -
R 3 Hydroxyacid Acyl CoA Synthetase  C141 | 3 hydroxy cis myristol 7 en + ATP + Coenzyme A → (R)-3-hydroxy-cis-myristol-7-eoyl-CoA + AMP + Diphosphate | cytosol | - | k141_38_60 | -
R  Hydroxyacyl CoANADP oxidoreductase | 3 oxo 5Z 8Z tetradec dienyl CoA + H+ + Nicotinamide adenine dinucleotide phosphate - reduced ⇌ 3 hydroxy 5Z 8Z tetradecedienyl CoA + Nicotinamide adenine dinucleotide phosphate | cytosol | - | k141_101_18 | -
R hydroxy acyl CoA thioesterase  C142 | 3 hydroxy 5Z 8Z tetradecedienyl CoA + H2O → 3 hydroxy 5Z 8Z tetradecedienic acid + Coenzyme A + H+ | cytosol | - | k141_157_5 | -
R 3 Hydroxyacid Acyl CoA Synthetase  C142 | 3 hydroxy 5Z 8Z tetradecedienic acid + ATP + Coenzyme A → 3 hydroxy 5Z 8Z tetradecedienyl CoA + AMP + Diphosphate | cytosol | - | k141_38_60 | -
3R  3 Hydroxyacyl CoANADP oxidoreductase | 3-Oxohexanoyl-CoA + H+ + Nicotinamide adenine dinucleotide phosphate - reduced ⇌ (R)-Hydroxyhexanoyl-CoA + Nicotinamide adenine dinucleotide phosphate | cytosol | 1.1.1.36 | k141_101_18 | -
R hydroxy acyl CoA thioesterase  C60 | (R)-Hydroxyhexanoyl-CoA + H2O → 3 hydroxyhexanoic acid + Coenzyme A + H+ | cytosol | - | k141_157_5 | -
R 3 Hydroxyacid Acyl CoA Synthetase  C60 | 3 hydroxyhexanoic acid + ATP + Coenzyme A → (R)-Hydroxyhexanoyl-CoA + AMP + Diphosphate | cytosol | - | k141_38_60 | -
3R  3 Hydroxyacyl CoANADP oxidoreductase | 3 oxoheptanoyl CoA + H+ + Nicotinamide adenine dinucleotide phosphate - reduced ⇌ 3 Hydroxyheptanoyl CoA + Nicotinamide adenine dinucleotide phosphate | cytosol | - | k141_101_18 | -
R hydroxy acyl CoA thioesterase  C70 | 3 Hydroxyheptanoyl CoA + H2O → 3 hydroxyheptanoic acid + Coenzyme A + H+ | cytosol | - | k141_157_5 | -
R 3 Hydroxyacid Acyl CoA Synthetase  C70 | 3 hydroxyheptanoic acid + ATP + Coenzyme A → 3 Hydroxyheptanoyl CoA + AMP + Diphosphate | cytosol | - | k141_38_60 | -
3R  3 Hydroxyacyl CoANADP oxidoreductase | 3 Oxononanoyl CoA + H+ + Nicotinamide adenine dinucleotide phosphate - reduced ⇌ 3 Hydroxynonanoyl CoA + Nicotinamide adenine dinucleotide phosphate | cytosol | - | k141_101_18 | -
R hydroxy acyl CoA thioesterase  C90 | 3 Hydroxynonanoyl CoA + H2O → 3 hydroxynonanoic acid + Coenzyme A + H+ | cytosol | - | k141_157_5 | -
R 3 Hydroxyacid Acyl CoA Synthetase  C90 | 3 hydroxynonanoic acid + ATP + Coenzyme A → 3 Hydroxynonanoyl CoA + AMP + Diphosphate | cytosol | - | k141_38_60 | -
R  Hydroxyacyl CoANADP oxidoreductase | 3 Oxophenyldecanoyl CoA + H+ + Nicotinamide adenine dinucleotide phosphate - reduced ⇌ 3 Hydroxyphenyldecanoyl CoA + Nicotinamide adenine dinucleotide phosphate | cytosol | - | k141_101_18 | -
R hydroxy phenyl acyl CoA thioesterase  Phenyl C100 | 3 Hydroxyphenyldecanoyl CoA + H2O → 3 Hydroxy 10 phenyldecanoic acid + Coenzyme A + H+ | cytosol | - | k141_157_5 | -
R 3 Hydroxyacid Acyl CoA Synthetase  Phenyl C100 | 3 Hydroxy 10 phenyldecanoic acid + ATP + Coenzyme A → 3 Hydroxyphenyldecanoyl CoA + AMP + Diphosphate | cytosol | - | k141_38_60 | -
R  Hydroxyacyl CoANADP oxidoreductase | 3 Oxophenylbutanoyl CoA + H+ + Nicotinamide adenine dinucleotide phosphate - reduced ⇌ 3 Hydroxyphenylbutanoyl CoA + Nicotinamide adenine dinucleotide phosphate | cytosol | - | k141_101_18 | -
R hydroxy phenyl acyl CoA thioesterase  Phenyl C40 | 3 Hydroxyphenylbutanoyl CoA + H2O → 3 Hydroxyphenylbutanoic acid + Coenzyme A + H+ | cytosol | - | k141_157_5 | -
R 3 Hydroxyacid Acyl CoA Synthetase  Phenyl C40 | 3 Hydroxyphenylbutanoic acid + ATP + Coenzyme A → 3 Hydroxyphenylbutanoyl CoA + AMP + Diphosphate | cytosol | - | k141_38_60 | -
R  Hydroxyacyl CoANADP oxidoreductase | 3 Oxophenylpentanoyl CoA + H+ + Nicotinamide adenine dinucleotide phosphate - reduced ⇌ 3 Hydroxyphenylpentanoyl CoA + Nicotinamide adenine dinucleotide phosphate | cytosol | - | k141_101_18 | -
R hydroxy phenyl acyl CoA thioesterase  Phenyl C50 | 3 Hydroxyphenylpentanoyl CoA + H2O → 3 Hydroxy 5 phenylpentanoic acic + Coenzyme A + H+ | cytosol | - | k141_157_5 | -
R 3 Hydroxyacid Acyl CoA Synthetase  Phenyl C50 | 3 Hydroxy 5 phenylpentanoic acic + ATP + Coenzyme A → 3 Hydroxyphenylpentanoyl CoA + AMP + Diphosphate | cytosol | - | k141_38_60 | -
R  Hydroxyacyl CoANADP oxidoreductase | 3 Oxophenylhexanoyl CoA + H+ + Nicotinamide adenine dinucleotide phosphate - reduced ⇌ 3 Hydroxyphenylhexanoyl CoA + Nicotinamide adenine dinucleotide phosphate | cytosol | - | k141_101_18 | -
R hydroxy phenyl acyl CoA thioesterase  Phenyl C60 | 3 Hydroxyphenylhexanoyl CoA + H2O → 3 Hydroxy 6 phenylhexanoic acid + Coenzyme A + H+ | cytosol | - | k141_157_5 | -
R 3 Hydroxyacid Acyl CoA Synthetase  Phenyl C60 | 3 Hydroxy 6 phenylhexanoic acid + ATP + Coenzyme A → 3 Hydroxyphenylhexanoyl CoA + AMP + Diphosphate | cytosol | - | k141_38_60 | -
R  Hydroxyacyl CoANADP oxidoreductase | 3 Oxophenylheptanoyl CoA + H+ + Nicotinamide adenine dinucleotide phosphate - reduced ⇌ 3 Hydroxyphenylheptanoyl CoA + Nicotinamide adenine dinucleotide phosphate | cytosol | - | k141_101_18 | -
R hydroxy phenyl acyl CoA thioesterase  Phenyl C70 | 3 Hydroxyphenylheptanoyl CoA + H2O → 3 Hydroxy 7 phenylheptanoic acid + Coenzyme A + H+ | cytosol | - | k141_157_5 | -
R 3 Hydroxyacid Acyl CoA Synthetase  Phenyl C70 | 3 Hydroxy 7 phenylheptanoic acid + ATP + Coenzyme A → 3 Hydroxyphenylheptanoyl CoA + AMP + Diphosphate | cytosol | - | k141_38_60 | -
R  Hydroxyacyl CoANADP oxidoreductase | 3 Oxophenyloctanoyl CoA + H+ + Nicotinamide adenine dinucleotide phosphate - reduced ⇌ 3 Hydroxyphenyloctanoyl CoA + Nicotinamide adenine dinucleotide phosphate | cytosol | - | k141_101_18 | -
R hydroxy phenyl acyl CoA thioesterase  Phenyl C80 | 3 Hydroxyphenyloctanoyl CoA + H2O → 3 Hydroxy 8 phenyloctanoic acid + Coenzyme A + H+ | cytosol | - | k141_157_5 | -
R 3 Hydroxyacid Acyl CoA Synthetase  Phenyl C80 | 3 Hydroxy 8 phenyloctanoic acid + ATP + Coenzyme A → 3 Hydroxyphenyloctanoyl CoA + AMP + Diphosphate | cytosol | - | k141_38_60 | -
R  Hydroxyacyl CoANADP oxidoreductase | 3 Oxophenylnonanoyl CoA + H+ + Nicotinamide adenine dinucleotide phosphate - reduced ⇌ 3 Hydroxyphenylnonanoyl CoA + Nicotinamide adenine dinucleotide phosphate | cytosol | - | k141_101_18 | -
R hydroxy phenyl acyl CoA thioesterase  Phenyl C90 | 3 Hydroxyphenylnonanoyl CoA + H2O → 3 Hydroxy 9 phenylnonanoic acid + Coenzyme A + H+ | cytosol | - | k141_157_5 | -
R 3 Hydroxyacid Acyl CoA Synthetase  Phenyl C90 | 3 Hydroxy 9 phenylnonanoic acid + ATP + Coenzyme A → 3 Hydroxyphenylnonanoyl CoA + AMP + Diphosphate | cytosol | - | k141_38_60 | -
R  Hydroxyacyl CoANADP oxidoreductase | 3 Oxo 6 acetylthiohexanoyl CoA + H+ + Nicotinamide adenine dinucleotide phosphate - reduced ⇌ 3 Hydroxy 6 acetylthiohexanoyl CoA + Nicotinamide adenine dinucleotide phosphate | cytosol | - | k141_101_18 | -
R hydroxy acetylthio acyl CoA thioesterase  Acetylthio C60 | 3 Hydroxy 6 acetylthiohexanoyl CoA + H2O → 3 Hydroxy 6acetylthiohexanoic acid + Coenzyme A + H+ | cytosol | - | k141_157_5 | -
R 3 Hydroxyacid Acyl CoA Synthetase  Acetylthio C60 | 3 Hydroxy 6acetylthiohexanoic acid + ATP + Coenzyme A → 3 Hydroxy 6 acetylthiohexanoyl CoA + AMP + Diphosphate | cytosol | - | k141_38_60 | -
R 3 Hydroxyacid Acyl CoA Synthetase  C160 | 3 Hydroxyhexadecanoic acid + ATP + Coenzyme A → 3 Hydroxyhexadecanoyl CoA + AMP + Diphosphate | cytosol | - | k141_38_60 | -
R hydroxy acyl CoA thioesterase  C160 | 3 Hydroxyhexadecanoyl CoA + H2O → 3 Hydroxyhexadecanoic acid + Coenzyme A + H+ | cytosol | - | k141_157_5 | -
R 3 Hydroxyacid Acyl CoA Synthetase  C50 | 3 Hydroxypentanoic acid + ATP + Coenzyme A → 3 Hydroxpypentoyl CoA + AMP + Diphosphate | cytosol | - | k141_38_60 | -
R hydroxy acyl CoA thioesterase  C50 | 3 Hydroxpypentoyl CoA + H2O → 3 Hydroxypentanoic acid + Coenzyme A + H+ | cytosol | - | k141_157_5 | -
R 3 Hydroxyacid Acyl CoA Synthetase  Acetylthio C40 | 3 Hydroxy 4 acetylthiobutanoic acid + ATP + Coenzyme A → 3 Hydroxy 4 acetylthiobutanyl CoA + AMP + Diphosphate | cytosol | - | k141_38_60 | -
R hydroxy acetylthio acyl CoA thioesterase  Acetylthio C40 | 3 Hydroxy 4 acetylthiobutanyl CoA + H2O → 3 Hydroxy 4 acetylthiobutanoic acid + Coenzyme A + H+ | cytosol | - | k141_157_5 | -

Genes: k141_38_60, k141_157_5, k141_101_18

Subsystem: PHAs Metabolism